One subsystem of AGORA2 Staphylococcus aureus subsp aureus 21283, a genome-scale metabolic model of Staphylococcus aureus subsp aureus 21283, version 2.01: 4 reactions and 4 genes.

1. Adenine Phosphoribosyltransferase, EC 2.4.2.7, 2.4.2.8
   Adenine + 5-Phospho-alpha-D-ribose 1-diphosphate => AMP + Diphosphate  (cytosol)
   Genes: SA21283_RS16485
   Rhea 16612; KEGG R00190; MetaNetX MNXR95482

2. Guanine Phosphoribosyltransferase, EC 2.4.2.22, 2.4.2.7, 2.4.2.8
   Guanine + 5-Phospho-alpha-D-ribose 1-diphosphate => GMP + Diphosphate  (cytosol)
   Genes: SA21283_RS12755
   Rhea 25427; KEGG R01229; MetaNetX MNXR100409

3. Hypoxanthine Phosphoribosyltransferase (Hypoxanthine), EC 2.4.2.8
   Hypoxanthine + 5-Phospho-alpha-D-ribose 1-diphosphate => IMP + Diphosphate  (cytosol)
   Genes: SA21283_RS12755
   Rhea 17976; KEGG R01132; MetaNetX MNXR100752

4. uracil phosphoribosyltransferase, EC 2.4.2.9
   5-Phospho-alpha-D-ribose 1-diphosphate + uracil => Diphosphate + UMP  (cytosol)
   Genes: (SA21283_RS06485 or SA21283_RS11100) and SA21283_RS11100
   KEGG R00966; MetaNetX MNXR105142

Subsystem: Nucleotide salvage pathway